Thiamine metabolism in Prochlorococcus marinus str. NATL2A
Subsystem of KBase model GCF_000012465.1, a genome-scale metabolic model of Prochlorococcus marinus str. NATL2A. It holds 5 reactions and 4 genes.
The model file names no subsystems; reactions are grouped by the subsystem or pathway that their identifiers have in BiGG, VMH, KEGG or MetaCyc, so a group may be only a fragment of its pathway.

reaction | equation | compartment | EC | gene rule | PMID
glycine oxidase | Glycine → 3 H+ + Iminoglycine | cytosol | 1.4.3.19 | PMN2A_RS00275 | -
1-Deoxy-D-xylulose-5-phosphate pyruvate-lyase (carboxylating) | Pyruvate + H+ + Glyceraldehyde3-phosphate → CO2 + 1-deoxy-D-xylulose5-phosphate | cytosol | 2.2.1.7 | PMN2A_RS04430 | -
ATP:4-amino-2-methyl-5-phosphomethylpyrimidine phosphotransferase | ATP + H+ + 4-Amino-5-phosphomethyl-2-methylpyrimidine → ADP + 4-Amino-2-methyl-5-diphosphomethylpyrimidine | cytosol | 2.7.4.7 | - | -
2-methyl-4-amino-5-hydroxymethylpyrimidine-diphosphate:4-methyl-5-(2-phosphoethyl)-thiazole 2-methyl-4-aminopyridine-5-methenyltransferase | 4-Methyl-5--2-phosphoethyl-thiazole + 4-Amino-2-methyl-5-diphosphomethylpyrimidine ⇌ PPi + Thiamine phosphate | cytosol | 2.5.1.3 | PMN2A_RS07400 | -
ATP:thiamin-phosphate phosphotransferase | ATP + H+ + Thiamine phosphate ⇌ ADP + TPP | cytosol | 2.7.4.16 | PMN2A_RS00130 | -

Genes: PMN2A_RS07400, PMN2A_RS00275, PMN2A_RS04430, PMN2A_RS00130